Cyanoamino acid metabolism in Lactiplantibacillus plantarum WCFS1
Subsystem of model_lp12 (SystemsBioinformatics/pub-data), a genome-scale metabolic model of Lactiplantibacillus plantarum WCFS1. It holds 5 reactions and 4 genes.

1. R10041 ((E)-Phenylacetaldoxime<=>(Z)-Phenylacetaldehydeoxime) (005875)
   (E)-Phenylacetaldoxime <=> (Z)-Phenylacetaldehyde oxime  (C 00001)
   KEGG R10041

2. R10034 ((E)-2-Methylpropanaloxime<=>(Z)-2-Methylpropanaloxime) (005889)
   (E)-2-Methylpropanal oxime <=> (Z)-2-Methylpropanal oxime  (C 00001)
   KEGG R10034

3. R10030 ((E)-2-Methylbutanaloxime<=>(Z)-2-Methylbutanaloxime) (005593)
   (E)-2-Methylbutanal oxime <=> (Z)-2-Methylbutanal oxime  (C 00001)
   KEGG R10030

4. R00485 (L-Asparagine+H2O<=>L-Aspartate+Ammonia) (007156)
   L-Asparagine + H2O <=> Ammonia + L-Aspartate  (C 00001)
   Genes: lp_2738
   KEGG R00485

5. R00483 (ATP+L-Aspartate+Ammonia<=>AMP+Diphosphate+L-Asparagine) (007152)
   Ammonia + L-Aspartate + ATP <=> L-Asparagine + AMP + Diphosphate  (C 00001)
   Genes: lp_0957 or lp_3085 or lp_0980
   KEGG R00483

Genes: lp_2738, lp_0957, lp_3085, lp_0980